Path2Models BMID000000140645: Zeatin biosynthesis
Organism: Bacillus pumilus (strain SAFR-032)
1 reaction and 1 gene.
The model assigns no subsystems; reactions are grouped by the KEGG pathway of their KEGG reaction, so a group may be only a fragment of its pathway. Arrows are two-way because the pipeline did not curate directions.

1. delta2-isopentenyl-diphosphate:tRNA isopentenyltransferase (MNXR59223_i), EC 2.5.1.75, 2.5.1.8
   Dimethylallyl diphosphate + polynucleotide <-> diphosphate(3-) + tRNA containing 6-isopentenyladenosine  (intracellular)
   Genes: miaA
   KEGG R01122